toxoflavin biosynthesis in an organism or community that the file does not name
Subsystem of GCA_001077535.2 (dienerlab/2026_strain_course), a genome-scale metabolic model of an organism or community that the file does not name. It holds 5 reactions and 2 genes.

- 3 H2O + GTP => PPi + 3 H+ + Formate + 2,5-Diamino-6-(5'-phosphoribosylamino)-4-pyrimidineone in the cytosol. GTP 7,8-8,9-dihydrolase (diphosphate-forming) (EC 3.5.4.25), encoded by CP011968_1_1642.
- H2O + H+ + 2,5-Diamino-6-(5'-phosphoribosylamino)-4-pyrimidineone => NH3 + 5-Amino-6--5-phosphoribosylaminouracil in the cytosol. 2,5-Diamino-6-hydroxy-4-(5-phosphoribosylamino)-pyrimidine 2-aminohydrolase (EC 3.5.4.26), encoded by CP011968_1_1644.
- NADP + 5-Amino-6--5-phosphoribitylaminouracil <=> H+ + NADPH + 5-Amino-6--5-phosphoribosylaminouracil in the cytosol. 5-amino-6-(5-phosphoribitylamino)uracil:NADP+ 1'-oxidoreductase (EC 1.1.1.193), encoded by CP011968_1_1644.
- H2O + H+ + 2,5-diamino-6-ribitylamino-4(3H)-pyrimidinone 5'-phosphate => NH3 + 5-Amino-6--5-phosphoribitylaminouracil in the cytosol. 2,5-diamino-6-ribitylamino-4(3H)-pyrimidinone 5'-phosphate deaminase (EC 3.5.4.26), encoded by CP011968_1_1644.
- H2O + 5-Amino-6--5-phosphoribitylaminouracil => Phosphate + 4--1-D-Ribitylamino-5-aminouracil in the cytosol. pyrimidine phosphatase (EC 3.1.3.104), no gene assigned.